2702.514 (emmamglass/bacterialvaginosis_interactions): Nitrogen metabolism
Organism: Gardnerella vaginalis
3 reactions and 5 genes.
The model file names no subsystems; reactions are grouped by the subsystem or pathway that their identifiers have in BiGG, VMH, KEGG or MetaCyc, so a group may be only a fragment of its pathway.
Identifiers like cyp:PCC8801_1785 are KEGG genes, often of other species, which seem to stand in for this genome's matching genes.

1. reduced ferredoxin:dinitrogen oxidoreductase (ATP-hydrolysing) (rxn06874_c), EC 1.18.6.1
   N2 + 8 Reducedferredoxin + 16 H2O + 16 ATP ⇌ 8 Oxidizedferredoxin + H2 + 16 ADP + 16 Phosphate + 2 NH3 + 6 H+  (cytosol)
   Genes: cyp:PCC8801_1785

2. ATP:carbamate phosphotransferase (rxn01016_c), EC 2.7.2.2
   Carbamate + ATP ⇌ ADP + Carbamoylphosphate  (cytosol)
   Genes: haxi:HAALTHF_04080n or gvg:HMPREF0421_20758 or gvg:HMPREF0421_20757

3. ammonium-hydroxide:NADP+ oxidoreductase (rxn14028_c), EC 1.7.1.4
   Nitrite + 3 NADH + 4 H+ → NH4OH + H2O + 3 NAD  (cytosol)
   Genes: mah:MEALZ_2286